Alkane metabolism in Yarrowia lipolytica CLIB122
Subsystem of blankName (JBiaggi/GECKO), a genome-scale metabolic model of Yarrowia lipolytica CLIB122. It holds 12 reactions and 15 genes.

1. alkane oxidase (C10)
   H+_p+1 + NADPH + oxygen + decane ⇌ H2O + NADP(+) + decanol  (cytoplasm)
   Genes: YALI0B02544g or YALI0C20265g

2. long-chain alcohol dehydrogenase (C10)
   H2O + 2 NAD + decanol ⇌ 2 H+_p+1 + 2 NADH + decanal  (cytoplasm)
   Genes: YALI0E25982g or YALI0B13816g

3. alkane oxidase (C12)
   H+_p+1 + NADPH + oxygen + dodecane ⇌ H2O + NADP(+) + dodecanol  (cytoplasm)
   Genes: YALI0F09603g or YALI0D25630g or YALI0E07787g or YALI0A16379g or YALI0E15818g or YALI0D02167g or YALI0A15147g or YALI0E07766g

4. long-chain alcohol dehydrogenase (C12)
   H2O + 2 NAD + dodecanol ⇌ 2 H+_p+1 + 2 NADH + dodecanal  (cytoplasm)
   Genes: YALI0B01848g or YALI0B13816g

5. alkane oxidase (C16)
   H+_p+1 + NADPH + oxygen + hexadecane ⇌ H2O + NADP(+) + hexadecanol  (cytoplasm)
   Genes: YALI0F09603g or YALI0D25630g or YALI0E07787g or YALI0A16379g or YALI0E15818g or YALI0D02167g or YALI0A15147g or YALI0E07766g

6. long-chain alcohol dehydrogenase (C16)
   H2O + 2 NAD + hexadecanol ⇌ 2 H+_p+1 + 2 NADH + hexadecanal  (cytoplasm)
   Genes: YALI0B01848g or YALI0B13816g or YALI0F01320g

7. long-chain alcohol oxidase (C16)
   oxygen + hexadecanol → hydrogen peroxide + hexadecanal  (cytoplasm)
   Genes: YALI0B14014g

8. long-chain aldehyde dehydrogenase (C12)
   H2O + NAD + dodecanal → 2 H+_p+1 + NADH + decanoate  (cytoplasm)
   Genes: YALI0F09603g or YALI0D25630g or YALI0E07787g or YALI0A16379g or YALI0E15818g or YALI0D02167g or YALI0A15147g or YALI0E07766g

9. long-chain alcohol oxidase (C12)
   oxygen + dodecanol → hydrogen peroxide + dodecanal  (cytoplasm)
   Genes: YALI0B14014g

10. long-chain aldehyde dehydrogenase (C10)
   H2O + NAD + decanal → 2 H+_p+1 + NADH + decanoate  (cytoplasm)
   Genes: YALI0B14014g

11. long-chain aldehyde dehydrogenase (C16)
   H2O + NAD + decanal → 2 H+_p+1 + NADH + decanoate  (cytoplasm)
   Genes: YALI0F09603g or YALI0D25630g or YALI0E07787g or YALI0A16379g or YALI0E15818g or YALI0D02167g or YALI0A15147g or YALI0E07766g

12. long-chain alcohol oxidase (C10)
   oxygen + decanol → hydrogen peroxide + decanal  (cytoplasm)
   Genes: YALI0B02544g or YALI0C20265g